Cardiolipin Biosynthesis CL(18:2(9Z,12Z)/22:6(4Z,7Z,10Z,13Z,16Z,19Z)/22:6(4Z,7Z,10Z,13Z,16Z,19Z)/14:0) (SMP0218846)

Organism: Homo sapiens
Category: Metabolite Pathway / Metabolic

Summary
Cardiolipin (CL) is an important component of the inner mitochondrial membrane where it constitutes about 20% of the total lipid composition. It is essential for the optimal function of numerous enzymes that are involved in mitochondrial energy metabolism (Wikipedia). Cardiolipin biosynthesis occurs mainly in the mitochondria, but there also exists an alternative synthesis route for CDP-diacylglycerol that takes place in the endoplasmic reticulum. This second route may supplement this pathway. All membrane-localized enzymes are coloured dark green in the image. First, dihydroxyacetone phosphate (or glycerone phosphate) from glycolysis is used by the cytosolic enzyme glycerol-3-phosphate dehydrogenase [NAD(+)] to synthesize sn-glycerol 3-phosphate. Second, the mitochondrial outer membrane enzyme glycerol-3-phosphate acyltransferase esterifies an acyl-group to the sn-1 position of sn-glycerol 3-phosphate to form 1-acyl-sn-glycerol 3-phosphate (lysophosphatidic acid or LPA). Third, the enzyme 1-acyl-sn-glycerol-3-phosphate acyltransferase converts LPA into phosphatidic acid (PA or 1,2-diacyl-sn-glycerol 3-phosphate) by esterifying an acyl-group to the sn-2 position of the glycerol backbone. PA is then transferred to the inner mitochondrial membrane to continue cardiolipin synthesis. Fourth, magnesium-dependent phosphatidate cytidylyltransferase catalyzes the conversion of PA into CDP-diacylglycerol. Fifth, CDP-diacylglycerol--glycerol-3-phosphate 3-phosphatidyltransferase synthesizes phosphatidylglycerophosphate (PGP). Sixth, phosphatidylglycerophosphatase and protein-tyrosine phosphatase dephosphorylates PGP to form phosphatidylglycerol (PG). Last, cardiolipin synthase catalyzes the synthesis of cardiolipin by transferring a phosphatidyl group from a second CDP-diacylglycerol to PG. It requires a divalent metal cation cofactor.

References
PMID 16678169, PMID 21173190, PMID 22409430, PMID 18238778, PMID 16460752, PMID 24549054, PMID 7772607, PMID 14702039, PMID 17974005